One subsystem of Automatically generated from KEGG database (eljungqvist/eciGEL), a genome-scale metabolic model of an organism or community that the file does not name: 8 reactions and 1 gene.

- Acetyl-CoA + 7 Malonyl-CoA + Acyl-carrier protein -> 7 CoA + 7 CO2 + 3,5,7,9,11,13,15-Heptaoxo-hexadecanoyl-[acp] in the cytosol. rxn07125 (EC 2.3.1.-), encoded by IB49_14345. Included by getKEGGModelForOrganism (using HMMs)
- 7 CoA + 7 CO2 + 3,5,7,9,11,13,15-Heptaoxo-hexadecanoyl-[acp] -> Acetyl-CoA + 7 Malonyl-CoA + Acyl-carrier protein in the cytosol. (reversible) (EC 2.3.1.-), encoded by IB49_14345. Included by getKEGGModelForOrganism (using HMMs)
- 7 Malonyl-CoA + Butanoyl-CoA + Acyl-carrier protein -> 7 CoA + 7 CO2 + 3,5,7,9,11,13,15-Heptaoxo-octadecanoyl-[acp] in the cytosol. rxn07127 (EC 2.3.1.-), encoded by IB49_14345. Included by getKEGGModelForOrganism (using HMMs)
- 10 Malonyl-CoA + Acyl-carrier protein -> 10 CoA + 10 CO2 + 3,5,7,9,11,13,15,17,19-Nonaoxo-eicosanoyl-[acp] in the cytosol. rxn07133 (EC 2.3.1.235, 2.3.1.-), encoded by IB49_14345. Included by getKEGGModelForOrganism (using HMMs)
- 10 CoA + 10 CO2 + 3,5,7,9,11,13,15,17,19-Nonaoxo-eicosanoyl-[acp] -> 10 Malonyl-CoA + Acyl-carrier protein in the cytosol. (reversible) (EC 2.3.1.235, 2.3.1.-), encoded by IB49_14345. Included by getKEGGModelForOrganism (using HMMs)
- 9 Malonyl-CoA + Propanoyl-CoA + Acyl-carrier protein -> 9 CoA + 9 CO2 + 3,5,7,9,11,13,15,17,19-Nonaoxo-henicosanoyl-[acp] in the cytosol. rxn07134 (EC 2.3.1.-), encoded by IB49_14345. Included by getKEGGModelForOrganism (using HMMs)
- 9 CoA + 9 CO2 + 3,5,7,9,11,13,15,17,19-Nonaoxo-henicosanoyl-[acp] -> 9 Malonyl-CoA + Propanoyl-CoA + Acyl-carrier protein in the cytosol. (reversible) (EC 2.3.1.-), encoded by IB49_14345. Included by getKEGGModelForOrganism (using HMMs)
- 9 Malonyl-CoA + Butanoyl-CoA + Acyl-carrier protein -> 9 CoA + 9 CO2 + 3,5,7,9,11,13,15,17,19-Nonaoxo-docosanoyl-[acp] in the cytosol. rxn07135 (EC 2.3.1.-), encoded by IB49_14345. Included by getKEGGModelForOrganism (using HMMs)

Subsystem: Biosynthesis of type II polyketide backbone